Propanoate metabolism - Bacillus velezensis UCMB5036
KEGG pathway baml00640
Organism: Bacillus velezensis UCMB5036 (Prokaryotes > Bacteria > Bacilli > Bacillus)
The steps and any description are KEGG's general ones. This genome's genes are matched to them by orthology.
Class: Metabolism > Carbohydrate metabolism

[Reactions]
3-Oxopropanoate => Acetyl-CoA. 3-Oxopropanoate + CoA + NAD+ <=> Acetyl-CoA + CO2 + NADH + H+ (R00705, EC 1.2.1.18, 1.2.1.27). Catalysed by malonate-semialdehyde dehydrogenase (acetylating) / methylmalonate-semialdehyde dehydrogenase: mmsA (BAM5036_3598).
3-Oxopropanoate => Acetyl-CoA. 3-Oxopropanoate + CoA + NADP+ <=> Acetyl-CoA + CO2 + NADPH + H+ (R00706, EC 1.2.1.18). Catalysed by malonate-semialdehyde dehydrogenase (acetylating) / methylmalonate-semialdehyde dehydrogenase: mmsA.
Propanoyl-CoA => (S)-Methylmalonyl-CoA. ATP + Propanoyl-CoA + HCO3- <=> ADP + Orthophosphate + (S)-Methylmalonyl-CoA (R01859, EC 6.4.1.3). Catalysed by propionyl-CoA carboxylase beta subunit: yqjD (BAM5036_2145).
(S)-Methylmalonyl-CoA <=> (R)-Methylmalonyl-CoA. (R)-Methylmalonyl-CoA <=> (S)-Methylmalonyl-CoA (R02765, EC 5.1.99.1). Catalysed by methylmalonyl-CoA/ethylmalonyl-CoA epimerase: yqjC (BAM5036_2146).
2-Methylcitrate => (Z)-But-2-ene-1,2,3-tricarboxylate. 2-Methylcitrate <=> (Z)-But-2-ene-1,2,3-tricarboxylate + H2O (R04424, EC 4.2.1.79). Catalysed by 2-methylcitrate dehydratase: prpD (BAM5036_2164).
(2S,3R)-3-Hydroxybutane-1,2,3-tricarboxylate <=> Succinate. (2S,3R)-3-Hydroxybutane-1,2,3-tricarboxylate <=> Pyruvate + Succinate (R00409, EC 4.1.3.30). Catalysed by methylisocitrate lyase: prpB (BAM5036_2163).
Propanoyl-CoA <=> Propionyladenylate. Propionyladenylate + CoA <=> AMP + Propanoyl-CoA (R00926, EC 6.2.1.1). Catalysed by acetyl-CoA synthetase: ytcI (BAM5036_2591), acsA (BAM5036_2618).
Propionyladenylate <=> Propanoate. ATP + Propanoate <=> Diphosphate + Propionyladenylate (R01354, EC 6.2.1.1). Catalysed by acetyl-CoA synthetase: ytcI, acsA.
Propanoyl phosphate <=> Propanoyl-CoA. Propanoyl-CoA + Orthophosphate <=> Propanoyl phosphate + CoA (R00921, EC 2.3.1.8). Catalysed by phosphate acetyltransferase: pta (BAM5036_3415).
Thiamin diphosphate + 2-Oxobutanoate => 2-(alpha-Hydroxypropyl)thiamine diphosphate. 2-Oxobutanoate + Thiamin diphosphate <=> 2-(alpha-Hydroxypropyl)thiamine diphosphate + CO2 (R10996, EC 1.2.4.4). Catalysed by 2-oxoisovalerate dehydrogenase E1 component subunit alpha: bkdAA (BAM5036_2156); 2-oxoisovalerate dehydrogenase E1 component subunit beta: bkdAB (BAM5036_2155).
2-(alpha-Hydroxypropyl)thiamine diphosphate + Enzyme N6-(lipoyl)lysine <=> Enzyme N6-(S-propyldihydrolipoyl)lysine + Thiamin diphosphate (R10997, EC 1.2.4.4). Catalysed by 2-oxoisovalerate dehydrogenase E1 component subunit alpha: bkdAA; 2-oxoisovalerate dehydrogenase E1 component subunit beta: bkdAB.
Enzyme N6-(S-propyldihydrolipoyl)lysine => Enzyme N6-(dihydrolipoyl)lysine + Propanoyl-CoA. Propanoyl-CoA + Enzyme N6-(dihydrolipoyl)lysine <=> CoA + Enzyme N6-(S-propyldihydrolipoyl)lysine (R10998, EC 2.3.1.168). Catalysed by 2-oxoisovalerate dehydrogenase E2 component (dihydrolipoyl transacylase): bkdB (BAM5036_2154).
Enzyme N6-(dihydrolipoyl)lysine => Enzyme N6-(lipoyl)lysine. Enzyme N6-(dihydrolipoyl)lysine + NAD+ <=> Enzyme N6-(lipoyl)lysine + NADH + H+ (R07618, EC 1.8.1.4). Catalysed by dihydrolipoyl dehydrogenase: acoL (BAM5036_0744), pdhD (BAM5036_1383), lpdV (BAM5036_2157).
Propanoate <=> Propanoyl phosphate. ATP + Propanoate <=> ADP + Propanoyl phosphate (R01353, EC 2.7.2.1). Catalysed by acetate kinase: ackA (BAM5036_2581).
Propenoyl-CoA => Propanoyl-CoA. Propanoyl-CoA + NADP+ <=> Propenoyl-CoA + NADPH + H+ (R00919, EC 1.3.1.-). Catalysed by acrylyl-CoA reductase (NADPH): yhfP (BAM5036_0553).
beta-Alanine <=> 3-Oxopropanoate. beta-Alanine + 2-Oxoglutarate <=> 3-Oxopropanoate + L-Glutamate (R00908, EC 2.6.1.19). Catalysed by 4-aminobutyrate aminotransferase / (S)-3-amino-2-methylpropionate transaminase / 5-aminovalerate transaminase: gabT (BAM5036_0374).
Acetyl-CoA => Malonyl-CoA. ATP + Acetyl-CoA + HCO3- <=> ADP + Orthophosphate + Malonyl-CoA (R00742, EC 6.4.1.2). Catalysed by acetyl-CoA carboxylase, biotin carboxylase subunit: yngHA (BAM5036_1774), accC (BAM5036_2189); acetyl-CoA carboxylase carboxyl transferase subunit alpha: accA (BAM5036_2566); acetyl-CoA carboxylase carboxyl transferase subunit beta: accD (BAM5036_2567); acetyl-CoA carboxylase biotin carboxyl carrier protein: yngHB (BAM5036_1773), accB (BAM5036_2190).
(S)-Methylmalonate semialdehyde => Propanoyl-CoA. (S)-Methylmalonate semialdehyde + CoA + NAD+ <=> Propanoyl-CoA + CO2 + NADH + H+ (R00935, EC 1.2.1.27). Catalysed by malonate-semialdehyde dehydrogenase (acetylating) / methylmalonate-semialdehyde dehydrogenase: mmsA.
Succinate <=> Succinyl-CoA. ATP + Succinate + CoA <=> ADP + Orthophosphate + Succinyl-CoA (R00405, EC 6.2.1.5). Catalysed by succinyl-CoA synthetase alpha subunit: sucD (BAM5036_1530); succinyl-CoA synthetase beta subunit: sucC (BAM5036_1529).
2-Hydroxybutanoic acid <=> 2-Oxobutanoate. 2-Hydroxybutanoic acid + NAD+ <=> 2-Oxobutanoate + NADH + H+ (R01000, EC 1.1.1.27). Catalysed by L-lactate dehydrogenase: ldh (BAM5036_0288).
Glycerone phosphate => Methylglyoxal. Glycerone phosphate <=> Methylglyoxal + Orthophosphate (R01016, EC 4.2.3.3). Catalysed by methylglyoxal synthase: mgsA (BAM5036_1990).
Hydroxyacetone => Propane-1,2-diol. Propane-1,2-diol + NAD+ <=> Hydroxyacetone + NADH + H+ (R10717, EC 1.1.1.6). Catalysed by glycerol dehydrogenase: gldA (BAM5036_0526).
(S)-Lactaldehyde <=> Methylglyoxal. (S)-Lactaldehyde + NADP+ <=> Methylglyoxal + NADPH + H+ (R02260, EC 1.1.1.283). Catalysed by methylglyoxal/glyoxal reductase: yvgN (BAM5036_2970), ytbE (BAM5036_2549).
(S)-Lactaldehyde <=> Methylglyoxal. (S)-Lactaldehyde + NAD+ <=> Methylglyoxal + NADH + H+ (R10715, EC 1.1.1.6). Catalysed by glycerol dehydrogenase: gldA.

[Modules complete in this genome]
Methylcitrate cycle (M00982)
